One subsystem of Lactobacillus parabuchneri strain IPLA 11150 (Tjmoutinho/Lactobacillus), a genome-scale metabolic model of Lentilactobacillus parabuchneri: 13 reactions and 11 genes.
The model file names no subsystems; reactions are grouped by the subsystem or pathway that their identifiers have in BiGG, VMH, KEGG or MetaCyc, so a group may be only a fragment of its pathway.

- 2-Oxoglutarate + L-histidinol-phosphate <-> L-Glutamate + imidazole acetol-phosphate in the cytosol. 5-Amino-2-oxopentanoate:2-oxoglutarate aminotransferase (EC 2.6.1.9), encoded by 152331_._12_._peg_._2586.
- L-Glutamate + Formamide -> H2O + N-Formimino-L-glutamate in the cytosol. N-Formimino-L-glutamate formiminohydrolase (EC 3.5.3.8), encoded by 152331_._12_._peg_._1735.
- L-Glutamate + 5-Formiminotetrahydrofolate <-> Tetrahydrofolate + N-Formimino-L-glutamate in the cytosol. 5-Formiminotetrahydrofolate:L-glutamate N-formiminotransferase (EC 2.1.2.5), encoded by 152331_._12_._peg_._400.
- H2O + L-histidinol-phosphate -> Phosphate + L-Histidinol in the cytosol. L-Histidinol-phosphate phosphohydrolase (EC 3.1.3.15), encoded by 152331_._12_._peg_._2595.
- NAD + L-Histidinol <-> NADH + H+ + L-Histidinal in the cytosol. L-Histidinol:NAD+ oxidoreductase (EC 1.1.1.23), encoded by 152331_._12_._peg_._1434 or 152331_._12_._peg_._1434.
- H2O + NAD + L-Histidinal -> NADH + 2 H+ + L-Histidine in the cytosol. L-Histidinal:NAD+ oxidoreductase (EC 1.1.1.23), encoded by 152331_._12_._peg_._1434 or 152331_._12_._peg_._1434.
- H2O + Anserine <-> beta-Alanine + 1-Methylhistidine in the cytosol. beta-Alanyl-N(pai)-methyl-L-histidine hydrolase (EC 3.4.13.20, 3.4.13.5), encoded by 152331_._12_._peg_._592.
- H2O + N-Formyl-L-aspartate <-> L-Aspartate + Formate in the cytosol. N-Formyl-L-aspartate amidohydrolase (EC 3.5.1.15, 3.5.1.8), encoded by 152331_._12_._peg_._186.
- H2O + Phosphoribosyl-ATP -> PPi + 2 H+ + Phosphoribosyl-AMP in the cytosol. Phosphoribosyl-ATP pyrophosphohydrolase (EC 3.6.1.31), encoded by 152331_._12_._peg_._2587.
- H2O + Phosphoribosyl-AMP <-> phosphoribosylformiminoaicar-phosphate in the cytosol. 1-(5-phospho-D-ribosyl)-AMP 1,6-hydrolase (EC 3.5.4.19), encoded by 152331_._12_._peg_._2587.
- H+ + phosphoribosylformiminoaicar-phosphate <-> phosphoribulosylformimino-AICAR-phosphate in the cytosol. N-(5'-Phospho-D-ribosylformimino)-5-amino-1- (5''-phospho-D-ribosyl)-4-imidazolecarboxamide ketol-isomerase (EC 5.3.1.16), encoded by 152331_._12_._peg_._2590.
- L-Glutamine + phosphoribulosylformimino-AICAR-phosphate -> L-Glutamate + 2 H+ + D-erythro-imidazol-glycerol-phosphate + AICAR in the cytosol. Imidazole-glycerol-3-phosphate synthase (EC 2.4.2.-, 4.1.3.-, 4.3.2.10), encoded by 152331_._12_._peg_._2589.
- D-erythro-imidazol-glycerol-phosphate -> H2O + imidazole acetol-phosphate in the cytosol. D-erythro-1-(Imidazol-4-yl)glycerol 3-phosphate hydro-lyase (EC 4.2.1.19), encoded by 152331_._12_._peg_._2592.

Genes: 152331_._12_._peg_._2586, 152331_._12_._peg_._2595, 152331_._12_._peg_._1434, 152331_._12_._peg_._2587, 152331_._12_._peg_._592, 152331_._12_._peg_._2590, 152331_._12_._peg_._186, 152331_._12_._peg_._2589, 152331_._12_._peg_._1735, 152331_._12_._peg_._2592, 152331_._12_._peg_._400

Subsystem: Histidine metabolism